One subsystem of Path2Models BMID000000140761, a genome-scale metabolic model of Prochlorococcus marinus (strain MIT 9303): 1 reaction and 2 genes.
The model assigns no subsystems; reactions are grouped by the KEGG pathway of their KEGG reaction, so a group may be only a fragment of its pathway. Arrows are two-way because the pipeline did not curate directions.

- H2O + dTDP-4-dehydro-6-deoxy-alpha-D-glucose <-> dTDP-alpha-D-glucose in the intracellular. dTDPglucose 4,6-hydro-lyase (EC 4.2.1.46), encoded by P9303_01181 or P9303_26091.

Genes: P9303_01181, P9303_26091

Subsystem: Biosynthesis of vancomycin group antibiotics